sulfolactate degradation III in an organism or community that the file does not name
Subsystem of Leptolyngbya_sp.O-77 (paromita98/RECONSTRUCTION-OF-GENOME-SCALE-METABOLIC-MODEL), a genome-scale metabolic model of an organism or community that the file does not name. It holds 7 reactions and 4 genes.

1. L-Aspartate:2-oxoglutarate aminotransferase, EC 2.6.1.1
   2-Oxoglutarate + L-Aspartate ⇌ L-Glutamate + Oxaloacetate  (cytosol)
   Genes: NZ_AP017367_1_1030362_1029211

2. L-Phenylalanine:2-oxoglutarate aminotransferase, EC 2.6.1.1, 2.6.1.57, 2.6.1.27
   2-Oxoglutarate + L-Phenylalanine ⇌ L-Glutamate + Phenylpyruvate  (cytosol)
   Genes: NZ_AP017367_1_1030362_1029211 or NZ_AP017367_1_4654066_4652891 or NZ_AP017367_1_504158_505339

3. L-Tyrosine:2-oxoglutarate aminotransferase, EC 2.6.1.1
   2-Oxoglutarate + L-Tyrosine ⇌ L-Glutamate + p-hydroxyphenylpyruvate  (cytosol)
   Genes: NZ_AP017367_1_1030362_1029211 or NZ_AP017367_1_4654066_4652891 or NZ_AP017367_1_504158_505339

4. L-Cysteine:2-oxoglutarate aminotransferase, EC 2.6.1.1
   2-Oxoglutarate + L-Cysteine ⇌ L-Glutamate + Mercaptopyruvate  (cytosol)
   Genes: NZ_AP017367_1_1030362_1029211 or NZ_AP017367_1_2435402_2436535

5. L-Cysteate:2-oxoglutarate aminotransferase, EC 2.6.1.1
   2-Oxoglutarate + L-Cysteate ⇌ L-Glutamate + 3-Sulfopyruvate  (cytosol)
   Genes: NZ_AP017367_1_1030362_1029211

6. 3-Sulfino-L-alanine:2-oxoglutarate aminotransferase, EC 2.6.1.1
   2-Oxoglutarate + 3-Sulfinoalanine ⇌ L-Glutamate + 3-Sulfinopyruvate  (cytosol)
   Genes: NZ_AP017367_1_1030362_1029211

7. L-erythro-4-Hydroxyglutamate:2-oxoglutarate aminotransferase, EC 2.6.1.1
   2-Oxoglutarate + (2S,4R)-2-amino-4-hydroxypentanedioate ⇌ L-Glutamate + (2R)-2-hydroxy-4-oxopentanedioate  (cytosol)
   Genes: NZ_AP017367_1_1030362_1029211